Purine metabolism in an organism or community that the file does not name
Subsystem of 2015_05_06_model (marichards/methanococcus), a genome-scale metabolic model of an organism or community that the file does not name. It holds 30 reactions and 25 genes.
The model file names no subsystems; reactions are grouped by the subsystem or pathway that their identifiers have in BiGG, VMH, KEGG or MetaCyc, so a group may be only a fragment of its pathway.

- Reduced thioredoxin + ATP => Oxidized thioredoxin + H2O + dATP in the cytosol. Ribonucleotide reductase: ATP (EC 1.17.4.2), encoded by mmp0227.
- ATP + dADP <=> ADP + dATP in the cytosol. ATP:nucleoside-diphosphate phosphatransferase (EC 2.7.4.6), encoded by mmp0283.
- ATP + Inosine <=> ADP + IMP in the cytosol. ATP:inosine 5'-phosphotransferase (EC 2.7.1.73), encoded by mmp0418.
- H2O + IMP <=> FAICAR in the cytosol. IMP 1,2-hydrolase (decyclizing) (EC 3.5.4.10), encoded by mmp1373 or mmp1310.
- H2O + NAD + IMP <=> H + NADH + XMP in the cytosol. IMP:NAD+ oxidoreductase (EC 1.1.1.205), encoded by mmp0133.
- H2O + ATP + L-Glutamine + XMP => H + PPi + L-Glutamate + AMP + GMP in the cytosol. Xanthosine-5'-phosphate:L-glutamine amido-ligase (AMP-forming) (EC 6.3.5.2), encoded by mmp0894 and mmp1445.
- ATP + Guanosine <=> ADP + GMP in the cytosol. ATP:inosine 5'-phosphotransferase (EC 2.7.1.73), encoded by mmp0418.
- L-Aspartate + GTP + IMP => 2 H + Phosphate + Adenylosuccinate + GDP in the cytosol. IMP:L-aspartate ligase (GDP-forming) (EC 6.3.4.4), encoded by mmp1432.
- Adenylosuccinate <=> Fumarate + AMP in the cytosol. N6-(1,2-Dicarboxyethyl)AMP AMP-lyase (EC 4.3.2.2), encoded by mmp0971.
- SAICAR <=> Fumarate + AICAR in the cytosol. 1-(5'-Phosphoribosyl)-5-amino-4-(N-succinocarboxamide)-imidazole (EC 4.3.2.2), encoded by mmp0971.
- AICAR + 10-Formyltetrahydrofolate => FAICAR + Tetrahydrofolate in the cytosol. 10-Formyltetrahydrofolate:5'-phosphoribosyl-5-amino-4- (EC 2.1.2.3), no gene assigned.
- H + N-Formyl-GAR + Tetrahydrofolate => GAR + 10-Formyltetrahydrofolate in the cytosol. 10-Formyltetrahydrofolate:5'-phosphoribosylglycinamide (EC 2.1.2.2), encoded by mmp0178 or mmp0179.
- 5'-Phosphoribosyl-4-carboxy-5-aminoimidazole + ATP + L-Aspartate => 2 H + Phosphate + ADP + SAICAR in the cytosol. 1-(5-Phosphoribosyl)-5-amino-4-carboxyimidazole:L-aspartate ligase (EC 6.3.2.6), encoded by mmp0540.
- H2O + ATP + L-Glutamine + N-Formyl-GAR => H + Phosphate + ADP + 5'-Phosphoribosylformylglycinamidine + L-Glutamate in the cytosol. 5'-Phosphoribosylformylglycinamide:L-glutamine amido-ligase (EC 6.3.5.3), encoded by mmp0178 and (mmp0179 or mmp0882) and mmp0179.
- ATP + 5'-Phosphoribosylformylglycinamidine <=> H + Phosphate + ADP + AIR in the cytosol. 2-(Formamido)-N1-(5-phosphoribosyl)acetamidine cyclo-ligase (EC 6.3.3.1), encoded by mmp1254 or mmp0882.
- H2O + ADPribose => ribose-5-phosphate + AMP in the cytosol. ADPribose ribophosphohydrolase (EC 3.6.1.13), encoded by mmp0339.
- ribose-5-phosphate + HYXN => H2O + IMP in the cytosol. 5'-Inosinate phosphoribohydrolase (EC 3.2.2.12), no gene assigned.
- ATP + IDP <=> ADP + ITP in the cytosol. ATP:nucleoside-diphosphate phosphatransferase (EC 2.7.4.6), encoded by mmp0283.
- Reduced thioredoxin + GTP => Oxidized thioredoxin + H2O + dGTP in the cytosol. Ribonucleotide reductase: GTP (EC 1.17.4.2), encoded by mmp0227.
- ATP + dGDP <=> ADP + dGTP in the cytosol. ATP:nucleoside-diphosphate phosphatransferase (EC 2.7.4.6), encoded by mmp0283.
- H2O + L-Glutamine + PRPP => PPi + L-Glutamate + 5-Phosphoribosylamine in the cytosol. 5-Phosphoribosylamine:pyrophosphate phosphoribosyltransferase (EC 2.4.2.14), encoded by mmp1146.
- ATP + Glycine + 5-Phosphoribosylamine => H + Phosphate + ADP + GAR in the cytosol. 5-Phospho-D-ribosylamine:glycine ligase (ADP-forming) (EC 6.3.4.13), encoded by mmp0392.
- H + 5'-Phosphoribosyl-4-carboxy-5-aminoimidazole => CO2 + AIR in the cytosol. 1-(5-Phospho-D-ribosyl)-5-amino-4-imidazolecarboxylate carboxy-lyase (EC 4.1.1.21), encoded by mmp0282.
- Adenine + PRPP => PPi + AMP in the cytosol. AMP:pyrophosphate phosphoribosyltransferase (EC 2.4.2.7, 2.4.2.8), encoded by mmp0660 or mmp0145.
- ATP => PPi + cAMP in the cytosol. ATP pyrophosphate-lyase (cyclizing) (EC 4.6.1.1), encoded by mmp1064 or mmp1120.
- ATP + GDP <=> ADP + GTP in the cytosol. ATP:nucleoside-diphosphate phosphatransferase (EC 2.7.4.6), encoded by mmp0283.
- H2O + ATP => H + Phosphate + ADP in the cytosol. ATP phosphohydrolase (protein-secreting) (EC 3.6.1.3, 3.6.1.5, 3.6.1.8, 3.6.1.15, 3.6.3.1, 3.6.3.2, 3.6.3.3, 3.6.3.4, 3.6.3.5, 3.6.3.6, 3.6.3.7, 3.6.3.8, 3.6.3.9, 3.6.3.10, 3.6.3.11, 3.6.3.12, 3.6.3.14, 3.6.3.15, 3.6.3.16, 3.6.3.17, 3.6.3.18, 3.6.3.19, 3.6.3.20, 3.6.3.21, 3.6.3.22, 3.6.3.23, 3.6.3.24, 3.6.3.25, 3.6.3.26, 3.6.3.27, 3.6.3.28, 3.6.3.29, 3.6.3.30, 3.6.3.31, 3.6.3.32, 3.6.3.33, 3.6.3.34, 3.6.3.35, 3.6.3.36, 3.6.3.37, 3.6.3.38, 3.6.3.39, 3.6.3.40, 3.6.3.41, 3.6.3.42, 3.6.3.43, 3.6.3.44, 3.6.3.46, 3.6.3.47, 3.6.3.48, 3.6.3.49, 3.6.3.50, 3.6.3.51, 3.6.3.52, 3.6.3.53, 3.6.4.1, 3.6.4.2, 3.6.4.3, 3.6.4.4, 3.6.4.5, 3.6.4.6, 3.6.4.7, 3.6.4.8, 3.6.4.9, 3.6.4.10, 3.6.4.11, 3.6.1.-), no gene assigned.
- H + ATP + Sulfate => PPi + APS in the cytosol. ATP:sulfate adenylyltransferase (EC 2.7.7.4), encoded by mmp0941.
- ATP + Adenosine => ADP + AMP in the cytosol. ATP:adenosine 5'-phosphotransferase (EC 2.7.1.20, 2.7.1.74), encoded by mmp0418.
- ATP + AMP => 2 ADP in the cytosol. ATP:AMP phosphotransferase (EC 2.7.4.3), encoded by mmp1031.